EbieneusiH348 (maureencarey/paradigm), a genome-scale metabolic model of an organism or community that the file does not name: subsystems with one or two reactions
The model file names no subsystems; reactions are grouped by the subsystem or pathway that their identifiers have in BiGG, VMH, KEGG or MetaCyc, so a group may be only a fragment of its pathway.

- ATP + H2O + L-Methionine => S-Adenosyl-L-methionine + Phosphate + Diphosphate in the cytosol. Methionine adenosyltransferase (EC 2.5.1.6), encoded by EBI_24375-t26_1-p1 or EBI_26579-t26_1-p1.
- S-Adenosyl-L-methionine + 2 3 Carboxy 3 aminopropyl L histidine => S-Adenosyl-L-homocysteine + 2 3 Carboxy 3 methylammonio propyl L histidine + H+ in the cytosol. Diphthine synthase (EC 2.1.1.98), encoded by EBI_22553-t26_1-p1.
Subsystem: Methionine Metabolism

- ATP + H2O => ADP + H+ + Phosphate in the cytosol. Nucleoside-triphosphatase (ATP) (EC 3.6.4.11, 3.6.3.27, 3.6.4.2, 3.6.3.15, 3.6.4.4, 3.6.3.12, 3.6.3.20, 3.6.4.9, 3.6.3.25, 3.6.3.28, 3.6.3.22, 3.6.3.5, 3.6.3.37, 3.6.3.50, 3.6.3.51, 3.6.3.6, 3.6.3.7, 3.6.4.12, 3.6.3.46, 3.6.4.3, 3.6.4.6, 3.6.3.1, 3.6.3.9, 3.6.3.19, 3.6.3.39, 3.6.3.54, 3.6.4.10, 3.6.1.3, 3.6.4.8, 3.6.3.38, 3.6.3.26, 3.6.3.3, 3.6.3.2, 3.6.3.23, 3.6.3.21, 3.6.3.29, 3.6.3.42, 3.6.3.17, 3.6.3.40, 3.6.3.32, 3.6.3.43, 3.6.3.47, 3.6.3.30, 3.6.3.31, 3.6.3.44, 3.6.3.4, 3.6.1.8, 3.6.3.48, 3.6.3.53, 3.6.4.1, 3.6.3.8, 3.6.4.5, 3.6.3.18, 3.6.3.24, 3.6.1.5, 3.6.3.36, 3.6.3.14, 3.6.3.34, 3.6.3.41, 3.6.3.35, 3.6.4.7, 3.6.3.33, 3.6.3.52, 3.6.4.13, 3.6.3.10, 3.6.3.11, 3.6.3.16, 3.6.1.15, 3.6.3.49), encoded by EBI_21720-t26_1-p1 or EBI_22534-t26_1-p1 or EBI_22915-t26_1-p1 or EBI_24863-t26_1-p1 or EBI_25443-t26_1-p1.
- ATP + H2O => ADP + H+ + Phosphate in the cytosol. ATP maintenance requirement (EC 3.6.4.11, 3.6.3.27, 3.6.4.2, 3.6.3.15, 3.6.4.4, 3.6.3.12, 3.6.3.20, 3.6.4.9, 3.6.3.25, 3.6.3.28, 3.6.3.22, 3.6.3.5, 3.6.3.37, 3.6.3.50, 3.6.3.51, 3.6.3.6, 3.6.3.7, 3.6.4.12, 3.6.3.46, 3.6.4.3, 3.6.4.6, 3.6.3.1, 3.6.3.9, 3.6.3.19, 3.6.3.39, 3.6.3.54, 3.6.4.10, 3.6.1.3, 3.6.4.8, 3.6.3.38, 3.6.3.26, 3.6.3.3, 3.6.3.2, 3.6.3.23, 3.6.3.21, 3.6.3.29, 3.6.3.42, 3.6.3.17, 3.6.3.40, 3.6.3.32, 3.6.3.43, 3.6.3.47, 3.6.3.30, 3.6.3.31, 3.6.3.44, 3.6.3.4, 3.6.1.8, 3.6.3.48, 3.6.3.53, 3.6.4.1, 3.6.3.8, 3.6.4.5, 3.6.3.18, 3.6.3.24, 3.6.1.5, 3.6.3.36, 3.6.3.14, 3.6.3.34, 3.6.3.41, 3.6.3.35, 3.6.4.7, 3.6.3.33, 3.6.3.52, 3.6.4.13, 3.6.3.10, 3.6.3.11, 3.6.3.16, 3.6.1.15, 3.6.3.49), no gene assigned.
Subsystem: Biomass and maintenance functions

- H2O + 5,10-Methenyltetrahydrofolate => 5-Formyltetrahydrofolate + H+ in the cytosol. Tetrahydrofolate aminomethyltransferase (EC 2.1.2.10), encoded by EBI_21800-t26_1-p1 or EBI_22494-t26_1-p1.
Subsystem: Folate Metabolism

- Iron [extracellular space] => Iron [periplasm]. Iron transporter, encoded by EBI_26170-t26_1-p1.
Subsystem: iron metabolism

- 3-hydroxy-geranyl diphsophate + Isopentenyl diphosphate => 3-hydroxy-farnesyl diphosphate + Diphosphate in the cytosol. GRTT2, encoded by EBI_23267-t26_1-p1.
- 3-hydroxy-farnesyl diphosphate + Isopentenyl diphosphate => 3-hydroxy-geranylgeranyl diphosphate + Diphosphate in the cytosol. FRTT2, encoded by EBI_23267-t26_1-p1.
Subsystem: Lipid & Cell Wall Metabolism

- DTTP + H2O => DTDP + H+ + Phosphate in the cytosol. DTTP nucleotidohydrolase (EC 3.6.1.39, 3.6.1.5), encoded by EBI_25443-t26_1-p1.
- 5-Methylcytosine + H2O + H+ => Ammonium + Thymine in the cytosol. 5-Methylcytosine aminohydrolase (EC 3.5.4.1), encoded by EBI_25403-t26_1-p1.
Subsystem: Nucleotide Metabolism

- 0.01 1 2 diacyl sn glycerol 3 phosphate + CTP + H+ => 0.01 CDPdiacylglycerol B subtilis + Diphosphate in the cytosol. Phosphatidate cytidylyltransferase, encoded by EBI_23227-t26_1-p1.
- Acetyl-CoA + 17 H+ + 6 Malonyl CoA C24H33N7O19P3S + 12 Nicotinamide adenine dinucleotide phosphate - reduced => 6 CO2 + 7 Coenzyme A + 5 H2O + 12 Nicotinamide adenine dinucleotide phosphate + Tetradecanoate (n-C14:0) in the cytosol. B-ketoacyl synthetase (n-C14:0) (EC 2.3.1.41), encoded by EBI_22113-t26_1-p1 or EBI_23584-t26_1-p1.
Subsystem: Lipids

- 30 H2O + 30 UDP N acetyl D galactosamine + 30 UDPglucose => 60 H+ + Minor teichoic acid acetylgalactosamine glucose phosphate n30 + 30 UDP + 30 UMP in the cytosol. Minor teichoic acid synthesis  n30, encoded by EBI_21886-t26_1-p1.
- 45 UDP N acetyl D galactosamine + 45 UDP-D-glucuronate => 45 H+ + Teichuronic acid GlcA GalNac 45 repeating unit + 45 UDP + 45 UMP in the cytosol. Teichuronic acid  n45   unlinked  GalNAc GlcA repeated, encoded by EBI_21886-t26_1-p1.
Subsystem: Cell wall

- Acetate + ATP + Coenzyme A => Acetyl-CoA + AMP + Diphosphate in the cytosol. Acetyl-CoA synthetase (EC 6.2.1.1), encoded by EBI_26649-t26_1-p1.
- Flavin adenine dinucleotide oxidized + L-Malate => Flavin adenine dinucleotide reduced + Oxaloacetate in the cytosol. (S)-Malate:(acceptor) oxidoreductase (EC 1.1.5.4), encoded by EBI_24507-t26_1-p1.
Subsystem: Pyruvate metabolism

- 2 Reduced glutathione + Hydrogen peroxide => Oxidized glutathione + 2 H2O in the cytosol. Glutathione peridoxase (EC 1.11.1.9), encoded by (EBI_25378-t26_1-p1 and EBI_25378-t26_1-p1) or EBI_25378-t26_1-p1.
- Reduced glutathione + H2O => Cys Gly + L-Glutamate in the cytosol. Glutathione hydralase (periplasmic) (EC 3.4.19.13), no gene assigned.
Subsystem: Glutathione metabolism

- 2 H+ + 2 Superoxide anion => Hydrogen peroxide + O2 in the cytosol. Superoxide dismutase (EC 1.15.1.1), encoded by EBI_22568-t26_1-p1.
Subsystem: ROS Detoxification

- Hydrogen peroxide + Reduced thioredoxin => 2 H2O + Oxidized thioredoxin in the cytosol. Hydrogen peroxide reductase (thioredoxin) (EC 1.11.1.16), encoded by EBI_25378-t26_1-p1.
Subsystem: Cofactor and Prosthetic Group Metabolism

- Undecaprenyl phosphate + Uridine 5''-diphospho-{beta}-4-deoxy-4-formamido-L-arabinose => Undecaprenyl phosphate-4-amino-4-formyl-L-arabinose + UDP in the cytosol. Undecaprenyl phosphate-L-Ara4FN transferase, encoded by EBI_21886-t26_1-p1 or EBI_26419-t26_1-p1.
- ADP-D-glycero-D-manno-heptose => ADP-L-glycero-D-manno-heptose in the cytosol. ADP-D-glycero-D-manno-heptose epimerase (EC 5.1.3.20), encoded by EBI_23618-t26_1-p1.
Subsystem: Lipopolysaccharide Biosynthesis / Recycling

- 2 5 diamino 6 ribitylamino 4 3H pyrimidinone 5 phosphate + H2O + H+ => 5-Amino-6-(5'-phosphoribitylamino)uracil + Ammonium in the cytosol. 2 5 diamino 6 ribitylamino 4 3H  pyrimidinone 5  phosphate deaminase, encoded by EBI_25270-t26_1-p1.
Subsystem: Riboflavin metabolism

- ATP + Coenzyme A + Octadecadienoate n C182 => AMP + Octadecynoyl CoA n C182CoA + Diphosphate in the cytosol. Fatty acid  CoA ligase  octadecynoate, encoded by EBI_26133-t26_1-p1.
Subsystem: Fatty acid biosynthesis

- Farnesyl diphosphate + Isopentenyl diphosphate => Geranylgeranyl diphosphate + Diphosphate in the cytosol. Farnesyltranstransferase (EC 2.5.1.29), encoded by EBI_23267-t26_1-p1.
Subsystem: Cholesterol metabolism

- DATP + GMP => DADP + GDP in the cytosol. Guanylate kinase  GMPdATP (EC 2.7.4.8), encoded by EBI_26696-t26_1-p1.
- Alpha-D-Ribose 5-phosphate + Uracil => H2O + Pseudouridine 5 phosphate C9H11N2O9P in the cytosol. YUMP synthetase, encoded by EBI_21979-t26_1-p1 or EBI_23089-t26_1-p1.
Subsystem: Purine and Pyrimidine Biosynthesis

- Acetyl-CoA + 20 H+ + 7 Malonyl CoA C24H33N7O19P3S + 14 Nicotinamide adenine dinucleotide phosphate - reduced => 7 CO2 + 8 Coenzyme A + 6 H2O + Hexadecanoate (n-C16:0) + 14 Nicotinamide adenine dinucleotide phosphate in the cytosol. B-ketoacyl synthetase (palmitate, n-C16:0) (EC 2.3.1.41, 2.3.1.85), encoded by EBI_22113-t26_1-p1 or EBI_23584-t26_1-p1.
Subsystem: Fatty acid elongation

- ATP [cytosol] + H2O [cytosol] + Ornithine [extracellular space] => ADP [cytosol] + H+ [cytosol] + Ornithine [cytosol] + Phosphate [cytosol]. Ornithine transport via ABC system (EC 3.6.3.21), encoded by EBI_27332-t26_1-p1.
Subsystem: ORN transport

- ATP + Phosphate + Pyruvate => AMP + H+ + Phosphoenolpyruvate + Diphosphate in the cytosol. Pyruvate,phosphate dikinase. (EC 2.7.9.1), encoded by EBI_24029-t26_1-p1.
Subsystem: Central Metabolism

- H2O + UTP => H+ + Phosphate + UDP in the cytosol. Nucleoside-triphosphatase (UTP) (EC 3.6.1.39, 3.6.1.5, 3.6.1.15), encoded by EBI_25443-t26_1-p1.
- DTDP + H2O => DTMP + H+ + Phosphate in the cytosol. DTDP phosphohydrolase (EC 3.6.1.5), encoded by EBI_25443-t26_1-p1.
Subsystem: Pyrimidine metabolism

- L-Aspartate + ATP + TRNA Asn C10H17O10PR2 => AMP + L-Aspartyl-tRNA(Asn) + Diphosphate in the cytosol. Aspartyl-tRNA synthetase (Asn) (EC 6.1.1.23, 6.1.1.12), encoded by EBI_21705-t26_1-p1.
Subsystem: tRNA Metabolism

- Beta-D-Fructose 6-phosphate + L-Glutamine => D-Glucosamine 6-phosphate + L-Glutamate in the cytosol. L-glutamine:D-fructose-6-phosphate isomerase (deaminating) (EC 2.6.1.16), encoded by EBI_24374-t26_1-p1.
Subsystem: Amino sugar and nucleotide sugar metabolism

- 3 H2O + Hydrogen sulfide + 3 Nicotinamide adenine dinucleotide phosphate => 4 H+ + 3 Nicotinamide adenine dinucleotide phosphate - reduced + Sulfite in the cytosol. Sulfite reductase  NADPH2 (EC 1.8.1.2), encoded by EBI_26091-t26_1-p1.
Subsystem: Phosphate and sulfur

- L-Aspartate + ATP + Ammonium => AMP + L-Asparagine + H+ + Diphosphate in the cytosol. Asparagine synthetase (EC 6.3.1.1, 6.3.5.4), encoded by EBI_22109-t26_1-p1 or EBI_23070-t26_1-p1 or EBI_23699-t26_1-p1 or EBI_24743-t26_1-p1 or EBI_25168-t26_1-p1 or EBI_25239-t26_1-p1.
Subsystem: Alanine and Aspartate Metabolism

- L-Allo-threonine + Nicotinamide adenine dinucleotide phosphate => L-2-Amino-3-oxobutanoate + H+ + Nicotinamide adenine dinucleotide phosphate - reduced in the cytosol. L-allo-threonine dehydrogenase (EC 1.1.1.381), encoded by EBI_25212-t26_1-p1.
Subsystem: Threonine and Lysine Metabolism

- Chorismate => Prephenate in the cytosol. Chorismate mutase (EC 5.4.99.5), encoded by EBI_25232-t26_1-p1.
Subsystem: Tyrosine, Tryptophan, and Phenylalanine Metabolism

- D-Glucose 6-phosphate + Nicotinamide adenine dinucleotide phosphate => 6-phospho-D-glucono-1,5-lactone + H+ + Nicotinamide adenine dinucleotide phosphate - reduced in the cytosol. Glucose 6-phosphate dehydrogenase (EC 1.1.1.49, 1.1.1.363), encoded by EBI_25750-t26_1-p1.
Subsystem: Pentose phosphate pathway

- H2O + (R)-S-Lactoylglutathione => Reduced glutathione + H+ + D-Lactate in the cytosol. Hydroxyacylglutathione hydrolase (EC 3.1.2.6), encoded by EBI_27240-t26_1-p1.
Subsystem: Methylglyoxal Metabolism

- GTP + H+ + D-Mannose 1-phosphate => GDP-D-mannose + Diphosphate in the cytosol. Mannose 1 phosphate guanylyltransferase (EC 2.7.7.13), encoded by EBI_24671-t26_1-p1.
Subsystem: Fructose and mannose metabolism

- ATP + IDP => ADP + ITP in the cytosol. Nucleoside diphosphate kinase  ATPIDP (EC 2.7.4.6), encoded by EBI_24673-t26_1-p1.
Subsystem: Purine metabolism

- ATP + Bicarbonate + Pyruvate => ADP + H+ + Oxaloacetate + Phosphate in the cytosol. Pyruvate carboxylase (EC 6.4.1.1), encoded by EBI_26951-t26_1-p1.
Subsystem: TCA cycle

- H2O + UDP-N-acetyl-D-glucosamine => N-Acetyl-D-mannosamine + H+ + UDP in the cytosol. UDP-N-acetyl-D-glucosamine 2-epimerase (Hydrolysis) (EC 3.2.1.183, 5.1.3.14, 5.1.3.7), encoded by EBI_23619-t26_1-p1.
Subsystem: Aminosugar metabolism

- Arabino-3-hexulose-6-P => D-Fructose 6-phosphate in the cytosol. Arabino-3-hexulose-6-P Isomerase, encoded by EBI_23111-t26_1-p1.
Subsystem: Carbohydrate Metabolism

- 4-Hydroxybenzoate + All-trans-Octaprenyl diphosphate (5 repeating units) => 3 Hexaprenyl 4 hydroxybenzoate + Diphosphate in the cytosol. HBZOPT6, encoded by EBI_23267-t26_1-p1.
Subsystem: Quinone Biosynthesis

- (R)-3-Hydroxybutanoate + Nicotinamide adenine dinucleotide => Acetoacetate + H+ + Nicotinamide adenine dinucleotide - reduced in the cytosol. 3-HYDROXYBUTYRATE-DEHYDROGENASE-RXN (EC 1.1.1.30), encoded by EBI_21762-t26_1-p1.
Subsystem: Butanoate metabolism

- ATP + H2O + Selenomethionine => Phosphate + Diphosphate + Se-Adenosylselenomethionine in the cytosol. Selenomethionine adenosyltransferase (EC 2.5.1.6), encoded by EBI_26579-t26_1-p1.
Subsystem: Selenoamino acid metabolism

- Folate + H+ + Nicotinamide adenine dinucleotide phosphate - reduced => 7,8-Dihydrofolate + Nicotinamide adenine dinucleotide phosphate in the cytosol. Folate reductase (EC 1.5.1.3), encoded by EBI_22497-t26_1-p1.
- 7,8-Dihydrofolate + H+ + Nicotinamide adenine dinucleotide - reduced => Nicotinamide adenine dinucleotide + 5,6,7,8-Tetrahydrofolate in the cytosol. Dihydrofolate reductase (NAD+) (EC 1.5.1.3), encoded by EBI_22497-t26_1-p1.
Subsystem: One carbon pool by folate

- H2O + Diphosphate => H+ + 2 Phosphate in the cytosol. Inorganic diphosphatase (EC 3.6.1.1), encoded by EBI_27246-t26_1-p1.
Subsystem: Anaplerotic Reactions

- ATP + Coenzyme A + Tetradecanoate (n-C14:0) => AMP + Diphosphate + Tetradecanoyl-CoA (n-C14:0CoA) in the cytosol. Fatty acid  CoA ligase  tetradecanoate, encoded by EBI_26133-t26_1-p1.
Subsystem: Fatty Acid Degradation

- 2 H+ + Alpha-D-Ribose 5-phosphate + Uracil => H2O + Pseudouridine 5 phosphate C9H11N2O9P in the cytosol. Pseudouridylate synthase, encoded by EBI_25270-t26_1-p1.
Subsystem: Translation

- L-Cysteine + 1-deoxy-D-xylulose + L-Tyrosine => 4-Hydroxy-benzyl alcohol + 4-Methyl-5-(2-hydroxyethyl)-thiazole + CO2 + H2O + H+ + Ammonium + Pyruvate in the cytosol. THZSN, encoded by EBI_21708-t26_1-p1.
Subsystem: Thiamin Biosynthesis

- 2 H+ [cytosol] + Menaquinol 8 [cytosol] + 0.5 O2 [cytosol] => H2O [cytosol] + 2 H+ [extracellular space] + Menaquinone 8 [cytosol]. CYTBD2, encoded by EBI_27106-t26_1-p1.
Subsystem: Redox Metabolism

- Dolichol phosphate C15H27O4P + GDP-D-mannose => Dolichyl phosphate D mannose + GDP in the cytosol. Dolichyl-phosphate beta-D-mannosyltransferase, encoded by EBI_26419-t26_1-p1.
Subsystem: N-Glycan biosynthesis

- R Acetoin + Coenzyme A + Nicotinamide adenine dinucleotide => Acetaldehyde + Acetyl-CoA + H+ + Nicotinamide adenine dinucleotide - reduced in the cytosol. Acetoin dehydrogenase, encoded by EBI_23220-t26_1-p1.
Subsystem: Alternate Carbon, Butanediol Metabolism

- 3 ADP [cytosol] + 10 H+ [extracellular space] + 3 Phosphate [cytosol] => 3 ATP [cytosol] + 3 H2O [cytosol] + 7 H+ [cytosol]. ATP synthase (10 protons for three ATP), no gene assigned.
- Hydrogen [cytosol] + 2 H+ [cytosol] + Menaquinone 8 [cytosol] => 2 H+ [extracellular space] + Menaquinol 8 [cytosol]. Hydrogenase (menaquinone8: 2 protons), no gene assigned.
Subsystem: Energy Metabolism

- L-Arginine [extracellular space] + ATP [cytosol] + H2O [cytosol] => ADP [cytosol] + L-Arginine [cytosol] + H+ [cytosol] + Phosphate [cytosol]. L-arginine transport via ABC system (EC 3.6.3.21), no gene assigned.
- ATP [cytosol] + H2O [cytosol] + L-Lysine [extracellular space] => ADP [cytosol] + H+ [cytosol] + L-Lysine [cytosol] + Phosphate [cytosol]. L-lysine transport via ABC system (EC 3.6.3.21), no gene assigned.
Subsystem: ATP-driven transport

- CTP + H+ + 1-(9Z)-octadecenoyl,2-hexadecanoyl-sn-glycerol 3-phosphate => CDP-1-(11Z)-octadecenoyl,2-hexadecanoyl-sn-glycerol + Diphosphate in the cytosol. CDP-diacylglycerol synthase (18:1(9Z)/16:0), no gene assigned.
Subsystem: Phosphoglycerolipid metabolism

- Reduced glutathione + H2O => Cys Gly + L-Glutamate in the extracellular space. Gamma glutamyltransferase (EC 3.4.19.13), no gene assigned.
Subsystem: Amino acids and related molecules